Path2Models BMID000000142152: Cyanoamino acid metabolism
Organism: Helicobacter pylori (strain F30)
6 reactions and 4 genes.
The model assigns no subsystems; reactions are grouped by the KEGG pathway of their KEGG reaction, so a group may be only a fragment of its pathway. Arrows are two-way because the pipeline did not curate directions.

- (6R)-5,10-methylenetetrahydrofolate + H2O + glycine <=> L-serine + (6S)-5,6,7,8-tetrahydrofolate in the intracellular. 5,10-Methylenetetrahydrofolate:glycine hydroxymethyltransferase (EC 2.1.2.1), encoded by HPF30_1111. KEGG R00945.
- H2O + gamma-Glutamyl-beta-cyanoalanine <=> H(+) + 3-cyano-L-alaninate + L-glutamate in the intracellular. (5-Glutamyl)-peptide:amino-acid 5-glutamyltransferase (EC 2.3.2.2), encoded by HPF30_0271. KEGG R03970.
- H2O + gamma-glutamyl-beta-aminopropiononitrile <=> β-aminopropionitrile + L-glutamate in the intracellular. gamma-Glutamyl-beta-aminopropiononitrile amidohydrolase (EC 2.3.2.2), encoded by HPF30_0271. KEGG R03971.
- formamide + H2O <=> NH4(+) + formate in the intracellular. Formamide amidohydrolase (EC 3.5.1.49), encoded by HPF30_0158. KEGG R00524.
- NH4(+) + L-aspartate(1-) <=> L-asparagine zwitterion + H2O in the intracellular. L-Asparagine amidohydrolase (EC 3.5.1.1, 3.5.1.38, 3.5.5.4), encoded by HPF30_0614. KEGG R00485.
- H(+) + diphosphate(3-) + AMP + L-asparagine zwitterion <=> NH4(+) + ATP + L-aspartate(1-) in the intracellular. L-aspartate:ammonia ligase (AMP-forming) (EC 6.3.1.1, 6.3.5.4), encoded by HPF30_0614. KEGG R00483.